The Consensus Genome-Scale Metabolic Model of Yeast (hongzhonglu/digital_cell_course): Phenylalanine metabolism
Organism: Saccharomyces cerevisiae S288C
6 reactions and 11 genes.

1. aldehyde dehydrogenase (2-phenylethanol, NAD) (r_0169), EC 1.1.1.-, 1.1.1.1, 1.1.1.284
   H+ + NADH + phenylacetaldehyde -> 2-phenylethanol + NAD  (cytoplasm)
   Genes: ADH5 or SFA1 or ADH1
   Evidence: PMID 12702265

2. aldehyde dehydrogenase (2-phenylethanol, NAD) (r_0170), EC 1.1.1.1
   H+ + NADH + phenylacetaldehyde -> 2-phenylethanol + NAD  (mitochondrion)
   Genes: ADH4 or ADH3
   Evidence: PMID 12499363

3. aldehyde dehydrogenase (2-phenylethanol, NADP) (r_0171), EC 1.1.1.2
   H+ + NADPH + phenylacetaldehyde -> 2-phenylethanol + NADP(+)  (cytoplasm)
   Genes: ADH7 or ADH6
   Evidence: PMID 11742541, 12423374

4. aldehyde dehydrogenase (phenylacetaldehyde, NAD) (r_0185), EC 1.2.1.3
   H2O + NAD + phenylacetaldehyde -> 2 H+ + NADH + phenylacetic acid  (cytoplasm)
   Genes: ALD3 or ALD2
   Evidence: PMID 8801420

5. R06790 (r_4568)
   H+ + phenylacetic acid -> 4-hydroxyphenyl acetate  (cytoplasm)
   Note: metabolites observed in metabolomics data (PR #156) | MetaNetX ID curated (PR #220)

6. D-phenylalanine N-acetyltransferase (r_4751), EC 2.3.1.36
   acetyl-CoA + D-phenylalanine -> coenzyme A + N-acetyl-D-phenylalanine  (cytoplasm)
   Genes: HPA3 or HPA2
   Note: New rxns from databases curation (PR #304)

Genes: ADH5, SFA1, ADH1, ADH4, ADH3, ADH7, ADH6, ALD3, ALD2, HPA3, HPA2